One subsystem of phaeogem Thalassiosira pseudonana, a genome-scale metabolic model of Thalassiosira pseudonana: 3 reactions and 1 gene.

reaction | equation | compartment | EC | gene rule | PMID
RXN-20456 | NADPH + H2O → (R)-NADPHX | cytosol | - | - | -
(6R)-6beta-hydroxy-1,4,5,6-tetrahydronicotinamide-adenine-dinucleotide-phosphate 6-epimerase | (R)-NADPHX → (S)-NADPHX | cytosol | - | THAPSDRAFT_30178 | -
RXN-20457 | NADPH + H2O → (S)-NADPHX | cytosol | - | - | -

Subsystem: NADPH repair (eukaryotes)